Clostridium beijerincki beijerinckii NCIMB 8052 (ModelSEED/ProjectNotebooks): D-Glutamine and D-glutamate metabolism
Organism: an organism or community that the file does not name
3 reactions and 4 genes.
The model file names no subsystems; reactions are grouped by the subsystem or pathway that their identifiers have in BiGG, VMH, KEGG or MetaCyc, so a group may be only a fragment of its pathway.

1. L-Glutamate racemase, EC 5.1.1.3
   L-Glutamate <-> D-Glutamate  (cytosol)
   Genes: peg_32 or peg_3529

2. UDP-N-acetylmuramoyl-L-alanine:D-glutamate ligase(ADP-forming), EC 6.3.2.9
   UDP-N-acetylmuramoyl-L-alanine + ATP + D-Glutamate -> H+ + ADP + Phosphate + UDP-N-acetylmuramoyl-L-alanyl-D-glutamate  (cytosol)
   Genes: peg_107

3. UDP-N-acetylmuramate:L-alanine ligase (ADP-forming), EC 6.3.2.8
   ATP + UDP-MurNAc + L-Alanine -> H+ + UDP-N-acetylmuramoyl-L-alanine + ADP + Phosphate  (cytosol)
   Genes: peg_78

Genes: peg_32, peg_3529, peg_78, peg_107